One subsystem of 888727.210 (emmamglass/PATHGENN), a genome-scale metabolic model of Eubacterium sulci ATCC 35585: 5 reactions and 5 genes.
The model file names no subsystems; reactions are grouped by the subsystem or pathway that their identifiers have in BiGG, VMH, KEGG or MetaCyc, so a group may be only a fragment of its pathway.
Identifiers like euu:ADJ67_01110 are KEGG genes, often of other species, which seem to stand in for this genome's matching genes.

reaction | equation | compartment | EC | gene rule | PMID
Fructose-Bisphosphate Aldolase, Putative | Glycerone-phosphate + Glyceraldehyde3-phosphate ⇌ D-fructose-1,6-bisphosphate | cytosol | 4.1.2.13 | euu:ADJ67_01110 | -
Phosphofructokinase | ATP + D-fructose-6-phosphate ⇌ ADP + H+ + D-fructose-1,6-bisphosphate | cytosol | 2.7.1.11 | euu:ADJ67_02830 | -
Fructose-1,6-Bisphosphatase, Putative / D-Fructose-1,6-Bisphosphate 1-Phosphohydrolase, Putative / Fbpase, Putative | H2O + D-fructose-1,6-bisphosphate ⇌ Phosphate + D-fructose-6-phosphate | cytosol | 3.1.3.11 | euu:ADJ67_07320 | -
5,10-methylenetetrahydromethanopterin:glycine hydroxymethyltransferase | H4MPT + L-Serine ⇌ 5,10-Methylenetetrahydromethanopterin + H2O + Glycine | cytosol | 2.1.2.-, 2.1.2.1 | euu:ADJ67_03990 | -
Formate dehydrogenase (NADP+) | NADP + Formate → NADPH + CO2 | cytosol | 1.17.1.10, 1.2.1.43 | dml:Dmul_27610 | -

Subsystem: Methane metabolism